modelKMX_Humantransferin (edkerk/pcSecYeastSpecies): Reactions with no subsystem (part 94 of 106)
Organism: an organism or community that the file does not name
17128 reactions and 738 genes.

16187. r_KLMA_10796_peptide_translation
   711 ATP + 1422 H2O + 711 GTP + 13 Val-tRNA(Val) + 14 Ile-tRNA(Ile) + 36 Leu-tRNA(Leu) + 10 Trp-tRNA(Trp) + 6 Met-tRNA(Met) + 12 Cys-tRNA(Cys) + 5 His-tRNA(His) + 20 Tyr-tRNA(Tyr) + 14 Ala-tRNA(Ala) + 23 Asn-tRNA(Asn) + 15 Gln-tRNA(Gln) + 17 Gly-tRNA(Gly) + 25 Lys-tRNA(Lys) + 15 Phe-tRNA(Phe) + 7 Pro-tRNA(Pro) + 28 Ser-tRNA(Ser) + 17 Thr-tRNA(Thr) + 27 Asp-tRNA(Asp) + 22 s_0428 + 29 s_0748 => 1422 H+ + 711 ADP + 1422 phosphate + 711 GDP + 13 tRNA(Val), cytoplasmic + 14 tRNA(Ile), cytoplasmic + 36 tRNA(Leu), cytoplasmic + 10 tRNA(Trp), cytoplasmic + 6 tRNA(Met), cytoplasmic + 12 tRNA(Cys), cytoplasmic + 5 tRNA(His), cytoplasmic + 20 tRNA(Tyr), cytoplasmic + 14 tRNA(Ala), cytoplasmic + 23 tRNA(Asn), cytoplasmic + 15 tRNA(Gln), cytoplasmic + 17 tRNA(Gly), cytoplasmic + 25 tRNA(Lys), cytoplasmic + 15 tRNA(Phe), cytoplasmic + 7 tRNA(Pro), cytoplasmic + 28 tRNA(Ser), cytoplasmic + 17 tRNA(Thr), cytoplasmic + 27 tRNA(Asp), cytoplasmic + 22 s_1583 + 29 s_1591 + KLMA 10796 peptide  (cytoplasm)

16188. r_KLMA_10812_peptide_translation
   1195 ATP + 2390 H2O + 1195 GTP + 35 Val-tRNA(Val) + 29 Ile-tRNA(Ile) + 55 Leu-tRNA(Leu) + 8 Trp-tRNA(Trp) + 15 Met-tRNA(Met) + 9 Cys-tRNA(Cys) + 25 His-tRNA(His) + 19 Tyr-tRNA(Tyr) + 33 Ala-tRNA(Ala) + 27 Asn-tRNA(Asn) + 33 Gln-tRNA(Gln) + 37 Gly-tRNA(Gly) + 33 Lys-tRNA(Lys) + 22 Phe-tRNA(Phe) + 26 Pro-tRNA(Pro) + 57 Ser-tRNA(Ser) + 42 Thr-tRNA(Thr) + 29 Asp-tRNA(Asp) + 22 s_0428 + 41 s_0748 => 2390 H+ + 1195 ADP + 2390 phosphate + 1195 GDP + 35 tRNA(Val), cytoplasmic + 29 tRNA(Ile), cytoplasmic + 55 tRNA(Leu), cytoplasmic + 8 tRNA(Trp), cytoplasmic + 15 tRNA(Met), cytoplasmic + 9 tRNA(Cys), cytoplasmic + 25 tRNA(His), cytoplasmic + 19 tRNA(Tyr), cytoplasmic + 33 tRNA(Ala), cytoplasmic + 27 tRNA(Asn), cytoplasmic + 33 tRNA(Gln), cytoplasmic + 37 tRNA(Gly), cytoplasmic + 33 tRNA(Lys), cytoplasmic + 22 tRNA(Phe), cytoplasmic + 26 tRNA(Pro), cytoplasmic + 57 tRNA(Ser), cytoplasmic + 42 tRNA(Thr), cytoplasmic + 29 tRNA(Asp), cytoplasmic + 22 s_1583 + 41 s_1591 + KLMA 10812 peptide  (cytoplasm)

16189. r_KLMA_20068_peptide_translation
   405 ATP + 810 H2O + 405 GTP + 12 Val-tRNA(Val) + 7 Ile-tRNA(Ile) + 14 Leu-tRNA(Leu) + 2 Trp-tRNA(Trp) + 8 Met-tRNA(Met) + 3 His-tRNA(His) + 5 Tyr-tRNA(Tyr) + 12 Ala-tRNA(Ala) + 12 Asn-tRNA(Asn) + 10 Gln-tRNA(Gln) + 14 Gly-tRNA(Gly) + 11 Lys-tRNA(Lys) + 5 Phe-tRNA(Phe) + 12 Pro-tRNA(Pro) + 23 Ser-tRNA(Ser) + 12 Thr-tRNA(Thr) + 11 Asp-tRNA(Asp) + 15 s_0428 + 14 s_0748 => 810 H+ + 405 ADP + 810 phosphate + 405 GDP + 12 tRNA(Val), cytoplasmic + 7 tRNA(Ile), cytoplasmic + 14 tRNA(Leu), cytoplasmic + 2 tRNA(Trp), cytoplasmic + 8 tRNA(Met), cytoplasmic + 3 tRNA(His), cytoplasmic + 5 tRNA(Tyr), cytoplasmic + 12 tRNA(Ala), cytoplasmic + 12 tRNA(Asn), cytoplasmic + 10 tRNA(Gln), cytoplasmic + 14 tRNA(Gly), cytoplasmic + 11 tRNA(Lys), cytoplasmic + 5 tRNA(Phe), cytoplasmic + 12 tRNA(Pro), cytoplasmic + 23 tRNA(Ser), cytoplasmic + 12 tRNA(Thr), cytoplasmic + 11 tRNA(Asp), cytoplasmic + 15 s_1583 + 14 s_1591 + KLMA 20068 peptide  (cytoplasm)

16190. r_KLMA_20078_peptide_translation
   1443 ATP + 2886 H2O + 1443 GTP + 40 Val-tRNA(Val) + 36 Ile-tRNA(Ile) + 81 Leu-tRNA(Leu) + 4 Trp-tRNA(Trp) + 24 Met-tRNA(Met) + 5 Cys-tRNA(Cys) + 12 His-tRNA(His) + 11 Tyr-tRNA(Tyr) + 39 Ala-tRNA(Ala) + 44 Asn-tRNA(Asn) + 46 Gln-tRNA(Gln) + 21 Gly-tRNA(Gly) + 54 Lys-tRNA(Lys) + 24 Phe-tRNA(Phe) + 23 Pro-tRNA(Pro) + 79 Ser-tRNA(Ser) + 46 Thr-tRNA(Thr) + 44 Asp-tRNA(Asp) + 44 s_0428 + 44 s_0748 => 2886 H+ + 1443 ADP + 2886 phosphate + 1443 GDP + 40 tRNA(Val), cytoplasmic + 36 tRNA(Ile), cytoplasmic + 81 tRNA(Leu), cytoplasmic + 4 tRNA(Trp), cytoplasmic + 24 tRNA(Met), cytoplasmic + 5 tRNA(Cys), cytoplasmic + 12 tRNA(His), cytoplasmic + 11 tRNA(Tyr), cytoplasmic + 39 tRNA(Ala), cytoplasmic + 44 tRNA(Asn), cytoplasmic + 46 tRNA(Gln), cytoplasmic + 21 tRNA(Gly), cytoplasmic + 54 tRNA(Lys), cytoplasmic + 24 tRNA(Phe), cytoplasmic + 23 tRNA(Pro), cytoplasmic + 79 tRNA(Ser), cytoplasmic + 46 tRNA(Thr), cytoplasmic + 44 tRNA(Asp), cytoplasmic + 44 s_1583 + 44 s_1591 + KLMA 20078 peptide  (cytoplasm)

16191. r_KLMA_20081_peptide_translation
   1971 ATP + 3942 H2O + 1971 GTP + 51 Val-tRNA(Val) + 59 Ile-tRNA(Ile) + 120 Leu-tRNA(Leu) + 9 Trp-tRNA(Trp) + 24 Met-tRNA(Met) + 6 Cys-tRNA(Cys) + 23 His-tRNA(His) + 25 Tyr-tRNA(Tyr) + 58 Ala-tRNA(Ala) + 62 Asn-tRNA(Asn) + 40 Gln-tRNA(Gln) + 33 Gly-tRNA(Gly) + 74 Lys-tRNA(Lys) + 55 Phe-tRNA(Phe) + 19 Pro-tRNA(Pro) + 90 Ser-tRNA(Ser) + 69 Thr-tRNA(Thr) + 63 Asp-tRNA(Asp) + 34 s_0428 + 71 s_0748 => 3942 H+ + 1971 ADP + 3942 phosphate + 1971 GDP + 51 tRNA(Val), cytoplasmic + 59 tRNA(Ile), cytoplasmic + 120 tRNA(Leu), cytoplasmic + 9 tRNA(Trp), cytoplasmic + 24 tRNA(Met), cytoplasmic + 6 tRNA(Cys), cytoplasmic + 23 tRNA(His), cytoplasmic + 25 tRNA(Tyr), cytoplasmic + 58 tRNA(Ala), cytoplasmic + 62 tRNA(Asn), cytoplasmic + 40 tRNA(Gln), cytoplasmic + 33 tRNA(Gly), cytoplasmic + 74 tRNA(Lys), cytoplasmic + 55 tRNA(Phe), cytoplasmic + 19 tRNA(Pro), cytoplasmic + 90 tRNA(Ser), cytoplasmic + 69 tRNA(Thr), cytoplasmic + 63 tRNA(Asp), cytoplasmic + 34 s_1583 + 71 s_1591 + KLMA 20081 peptide  (cytoplasm)

16192. r_KLMA_20264_peptide_translation
   3311 ATP + 6622 H2O + 3311 GTP + 120 Val-tRNA(Val) + 122 Ile-tRNA(Ile) + 196 Leu-tRNA(Leu) + 13 Trp-tRNA(Trp) + 16 Met-tRNA(Met) + 12 Cys-tRNA(Cys) + 28 His-tRNA(His) + 70 Tyr-tRNA(Tyr) + 127 Ala-tRNA(Ala) + 114 Asn-tRNA(Asn) + 71 Gln-tRNA(Gln) + 62 Gly-tRNA(Gly) + 115 Lys-tRNA(Lys) + 73 Phe-tRNA(Phe) + 55 Pro-tRNA(Pro) + 105 Ser-tRNA(Ser) + 83 Thr-tRNA(Thr) + 98 Asp-tRNA(Asp) + 52 s_0428 + 123 s_0748 => 6622 H+ + 3311 ADP + 6622 phosphate + 3311 GDP + 120 tRNA(Val), cytoplasmic + 122 tRNA(Ile), cytoplasmic + 196 tRNA(Leu), cytoplasmic + 13 tRNA(Trp), cytoplasmic + 16 tRNA(Met), cytoplasmic + 12 tRNA(Cys), cytoplasmic + 28 tRNA(His), cytoplasmic + 70 tRNA(Tyr), cytoplasmic + 127 tRNA(Ala), cytoplasmic + 114 tRNA(Asn), cytoplasmic + 71 tRNA(Gln), cytoplasmic + 62 tRNA(Gly), cytoplasmic + 115 tRNA(Lys), cytoplasmic + 73 tRNA(Phe), cytoplasmic + 55 tRNA(Pro), cytoplasmic + 105 tRNA(Ser), cytoplasmic + 83 tRNA(Thr), cytoplasmic + 98 tRNA(Asp), cytoplasmic + 52 s_1583 + 123 s_1591 + KLMA 20264 peptide  (cytoplasm)

16193. r_KLMA_20353_peptide_translation
   835 ATP + 1670 H2O + 835 GTP + 30 Val-tRNA(Val) + 29 Ile-tRNA(Ile) + 40 Leu-tRNA(Leu) + 5 Trp-tRNA(Trp) + 6 Met-tRNA(Met) + 4 Cys-tRNA(Cys) + 8 His-tRNA(His) + 10 Tyr-tRNA(Tyr) + 21 Ala-tRNA(Ala) + 30 Asn-tRNA(Asn) + 15 Gln-tRNA(Gln) + 10 Gly-tRNA(Gly) + 34 Lys-tRNA(Lys) + 21 Phe-tRNA(Phe) + 14 Pro-tRNA(Pro) + 32 Ser-tRNA(Ser) + 15 Thr-tRNA(Thr) + 29 Asp-tRNA(Asp) + 18 s_0428 + 46 s_0748 => 1670 H+ + 835 ADP + 1670 phosphate + 835 GDP + 30 tRNA(Val), cytoplasmic + 29 tRNA(Ile), cytoplasmic + 40 tRNA(Leu), cytoplasmic + 5 tRNA(Trp), cytoplasmic + 6 tRNA(Met), cytoplasmic + 4 tRNA(Cys), cytoplasmic + 8 tRNA(His), cytoplasmic + 10 tRNA(Tyr), cytoplasmic + 21 tRNA(Ala), cytoplasmic + 30 tRNA(Asn), cytoplasmic + 15 tRNA(Gln), cytoplasmic + 10 tRNA(Gly), cytoplasmic + 34 tRNA(Lys), cytoplasmic + 21 tRNA(Phe), cytoplasmic + 14 tRNA(Pro), cytoplasmic + 32 tRNA(Ser), cytoplasmic + 15 tRNA(Thr), cytoplasmic + 29 tRNA(Asp), cytoplasmic + 18 s_1583 + 46 s_1591 + KLMA 20353 peptide  (cytoplasm)

16194. r_KLMA_20382_peptide_translation
   533 ATP + 1066 H2O + 533 GTP + 22 Val-tRNA(Val) + 16 Ile-tRNA(Ile) + 35 Leu-tRNA(Leu) + Trp-tRNA(Trp) + 2 Met-tRNA(Met) + 2 Cys-tRNA(Cys) + 4 His-tRNA(His) + 7 Tyr-tRNA(Tyr) + 22 Ala-tRNA(Ala) + 10 Asn-tRNA(Asn) + 10 Gln-tRNA(Gln) + 14 Gly-tRNA(Gly) + 19 Lys-tRNA(Lys) + 22 Phe-tRNA(Phe) + 8 Pro-tRNA(Pro) + 30 Ser-tRNA(Ser) + 17 Thr-tRNA(Thr) + 9 Asp-tRNA(Asp) + 2 s_0428 + 14 s_0748 => 1066 H+ + 533 ADP + 1066 phosphate + 533 GDP + 22 tRNA(Val), cytoplasmic + 16 tRNA(Ile), cytoplasmic + 35 tRNA(Leu), cytoplasmic + tRNA(Trp), cytoplasmic + 2 tRNA(Met), cytoplasmic + 2 tRNA(Cys), cytoplasmic + 4 tRNA(His), cytoplasmic + 7 tRNA(Tyr), cytoplasmic + 22 tRNA(Ala), cytoplasmic + 10 tRNA(Asn), cytoplasmic + 10 tRNA(Gln), cytoplasmic + 14 tRNA(Gly), cytoplasmic + 19 tRNA(Lys), cytoplasmic + 22 tRNA(Phe), cytoplasmic + 8 tRNA(Pro), cytoplasmic + 30 tRNA(Ser), cytoplasmic + 17 tRNA(Thr), cytoplasmic + 9 tRNA(Asp), cytoplasmic + 2 s_1583 + 14 s_1591 + KLMA 20382 peptide  (cytoplasm)

16195. r_KLMA_20391_peptide_translation
   285 ATP + 570 H2O + 285 GTP + 10 Val-tRNA(Val) + 3 Ile-tRNA(Ile) + 13 Leu-tRNA(Leu) + Trp-tRNA(Trp) + 5 Met-tRNA(Met) + 2 Cys-tRNA(Cys) + 6 His-tRNA(His) + 2 Tyr-tRNA(Tyr) + 9 Ala-tRNA(Ala) + 6 Asn-tRNA(Asn) + 5 Gln-tRNA(Gln) + 6 Gly-tRNA(Gly) + 29 Lys-tRNA(Lys) + 3 Phe-tRNA(Phe) + 4 Pro-tRNA(Pro) + 10 Ser-tRNA(Ser) + 12 Thr-tRNA(Thr) + 6 Asp-tRNA(Asp) + 4 s_0428 + 6 s_0748 => 570 H+ + 285 ADP + 570 phosphate + 285 GDP + 10 tRNA(Val), cytoplasmic + 3 tRNA(Ile), cytoplasmic + 13 tRNA(Leu), cytoplasmic + tRNA(Trp), cytoplasmic + 5 tRNA(Met), cytoplasmic + 2 tRNA(Cys), cytoplasmic + 6 tRNA(His), cytoplasmic + 2 tRNA(Tyr), cytoplasmic + 9 tRNA(Ala), cytoplasmic + 6 tRNA(Asn), cytoplasmic + 5 tRNA(Gln), cytoplasmic + 6 tRNA(Gly), cytoplasmic + 29 tRNA(Lys), cytoplasmic + 3 tRNA(Phe), cytoplasmic + 4 tRNA(Pro), cytoplasmic + 10 tRNA(Ser), cytoplasmic + 12 tRNA(Thr), cytoplasmic + 6 tRNA(Asp), cytoplasmic + 4 s_1583 + 6 s_1591 + KLMA 20391 peptide  (cytoplasm)

16196. r_KLMA_20419_peptide_translation
   1211 ATP + 2422 H2O + 1211 GTP + 35 Val-tRNA(Val) + 34 Ile-tRNA(Ile) + 52 Leu-tRNA(Leu) + 2 Trp-tRNA(Trp) + 16 Met-tRNA(Met) + 13 Cys-tRNA(Cys) + 7 His-tRNA(His) + 19 Tyr-tRNA(Tyr) + 30 Ala-tRNA(Ala) + 42 Asn-tRNA(Asn) + 44 Gln-tRNA(Gln) + 14 Gly-tRNA(Gly) + 33 Lys-tRNA(Lys) + 15 Phe-tRNA(Phe) + 52 Pro-tRNA(Pro) + 49 Ser-tRNA(Ser) + 23 Thr-tRNA(Thr) + 41 Asp-tRNA(Asp) + 31 s_0428 + 53 s_0748 => 2422 H+ + 1211 ADP + 2422 phosphate + 1211 GDP + 35 tRNA(Val), cytoplasmic + 34 tRNA(Ile), cytoplasmic + 52 tRNA(Leu), cytoplasmic + 2 tRNA(Trp), cytoplasmic + 16 tRNA(Met), cytoplasmic + 13 tRNA(Cys), cytoplasmic + 7 tRNA(His), cytoplasmic + 19 tRNA(Tyr), cytoplasmic + 30 tRNA(Ala), cytoplasmic + 42 tRNA(Asn), cytoplasmic + 44 tRNA(Gln), cytoplasmic + 14 tRNA(Gly), cytoplasmic + 33 tRNA(Lys), cytoplasmic + 15 tRNA(Phe), cytoplasmic + 52 tRNA(Pro), cytoplasmic + 49 tRNA(Ser), cytoplasmic + 23 tRNA(Thr), cytoplasmic + 41 tRNA(Asp), cytoplasmic + 31 s_1583 + 53 s_1591 + KLMA 20419 peptide  (cytoplasm)

16197. r_KLMA_20450_peptide_translation
   1167 ATP + 2334 H2O + 1167 GTP + 25 Val-tRNA(Val) + 38 Ile-tRNA(Ile) + 63 Leu-tRNA(Leu) + 3 Trp-tRNA(Trp) + 10 Met-tRNA(Met) + 3 Cys-tRNA(Cys) + 8 His-tRNA(His) + 11 Tyr-tRNA(Tyr) + 35 Ala-tRNA(Ala) + 45 Asn-tRNA(Asn) + 31 Gln-tRNA(Gln) + 20 Gly-tRNA(Gly) + 35 Lys-tRNA(Lys) + 23 Phe-tRNA(Phe) + 31 Pro-tRNA(Pro) + 59 Ser-tRNA(Ser) + 36 Thr-tRNA(Thr) + 38 Asp-tRNA(Asp) + 27 s_0428 + 42 s_0748 => 2334 H+ + 1167 ADP + 2334 phosphate + 1167 GDP + 25 tRNA(Val), cytoplasmic + 38 tRNA(Ile), cytoplasmic + 63 tRNA(Leu), cytoplasmic + 3 tRNA(Trp), cytoplasmic + 10 tRNA(Met), cytoplasmic + 3 tRNA(Cys), cytoplasmic + 8 tRNA(His), cytoplasmic + 11 tRNA(Tyr), cytoplasmic + 35 tRNA(Ala), cytoplasmic + 45 tRNA(Asn), cytoplasmic + 31 tRNA(Gln), cytoplasmic + 20 tRNA(Gly), cytoplasmic + 35 tRNA(Lys), cytoplasmic + 23 tRNA(Phe), cytoplasmic + 31 tRNA(Pro), cytoplasmic + 59 tRNA(Ser), cytoplasmic + 36 tRNA(Thr), cytoplasmic + 38 tRNA(Asp), cytoplasmic + 27 s_1583 + 42 s_1591 + KLMA 20450 peptide  (cytoplasm)

16198. r_KLMA_20497_peptide_translation
   787 ATP + 1574 H2O + 787 GTP + 30 Val-tRNA(Val) + 34 Ile-tRNA(Ile) + 61 Leu-tRNA(Leu) + 9 Trp-tRNA(Trp) + 12 Met-tRNA(Met) + 6 Cys-tRNA(Cys) + 5 His-tRNA(His) + 24 Tyr-tRNA(Tyr) + 21 Ala-tRNA(Ala) + 13 Asn-tRNA(Asn) + 12 Gln-tRNA(Gln) + 19 Gly-tRNA(Gly) + 11 Lys-tRNA(Lys) + 35 Phe-tRNA(Phe) + 22 Pro-tRNA(Pro) + 37 Ser-tRNA(Ser) + 16 Thr-tRNA(Thr) + 6 Asp-tRNA(Asp) + 10 s_0428 + 10 s_0748 => 1574 H+ + 787 ADP + 1574 phosphate + 787 GDP + 30 tRNA(Val), cytoplasmic + 34 tRNA(Ile), cytoplasmic + 61 tRNA(Leu), cytoplasmic + 9 tRNA(Trp), cytoplasmic + 12 tRNA(Met), cytoplasmic + 6 tRNA(Cys), cytoplasmic + 5 tRNA(His), cytoplasmic + 24 tRNA(Tyr), cytoplasmic + 21 tRNA(Ala), cytoplasmic + 13 tRNA(Asn), cytoplasmic + 12 tRNA(Gln), cytoplasmic + 19 tRNA(Gly), cytoplasmic + 11 tRNA(Lys), cytoplasmic + 35 tRNA(Phe), cytoplasmic + 22 tRNA(Pro), cytoplasmic + 37 tRNA(Ser), cytoplasmic + 16 tRNA(Thr), cytoplasmic + 6 tRNA(Asp), cytoplasmic + 10 s_1583 + 10 s_1591 + KLMA 20497 peptide  (cytoplasm)

16199. r_KLMA_20498_peptide_translation
   1523 ATP + 3046 H2O + 1523 GTP + 52 Val-tRNA(Val) + 41 Ile-tRNA(Ile) + 77 Leu-tRNA(Leu) + 6 Trp-tRNA(Trp) + 14 Met-tRNA(Met) + 12 Cys-tRNA(Cys) + 14 His-tRNA(His) + 27 Tyr-tRNA(Tyr) + 60 Ala-tRNA(Ala) + 41 Asn-tRNA(Asn) + 35 Gln-tRNA(Gln) + 35 Gly-tRNA(Gly) + 37 Lys-tRNA(Lys) + 40 Phe-tRNA(Phe) + 40 Pro-tRNA(Pro) + 65 Ser-tRNA(Ser) + 48 Thr-tRNA(Thr) + 46 Asp-tRNA(Asp) + 30 s_0428 + 41 s_0748 => 3046 H+ + 1523 ADP + 3046 phosphate + 1523 GDP + 52 tRNA(Val), cytoplasmic + 41 tRNA(Ile), cytoplasmic + 77 tRNA(Leu), cytoplasmic + 6 tRNA(Trp), cytoplasmic + 14 tRNA(Met), cytoplasmic + 12 tRNA(Cys), cytoplasmic + 14 tRNA(His), cytoplasmic + 27 tRNA(Tyr), cytoplasmic + 60 tRNA(Ala), cytoplasmic + 41 tRNA(Asn), cytoplasmic + 35 tRNA(Gln), cytoplasmic + 35 tRNA(Gly), cytoplasmic + 37 tRNA(Lys), cytoplasmic + 40 tRNA(Phe), cytoplasmic + 40 tRNA(Pro), cytoplasmic + 65 tRNA(Ser), cytoplasmic + 48 tRNA(Thr), cytoplasmic + 46 tRNA(Asp), cytoplasmic + 30 s_1583 + 41 s_1591 + KLMA 20498 peptide  (cytoplasm)

16200. r_KLMA_20518_peptide_translation
   923 ATP + 1846 H2O + 923 GTP + 16 Val-tRNA(Val) + 28 Ile-tRNA(Ile) + 46 Leu-tRNA(Leu) + 16 Trp-tRNA(Trp) + 11 Met-tRNA(Met) + 5 Cys-tRNA(Cys) + 17 His-tRNA(His) + 28 Tyr-tRNA(Tyr) + 21 Ala-tRNA(Ala) + 26 Asn-tRNA(Asn) + 10 Gln-tRNA(Gln) + 28 Gly-tRNA(Gly) + 23 Lys-tRNA(Lys) + 27 Phe-tRNA(Phe) + 20 Pro-tRNA(Pro) + 33 Ser-tRNA(Ser) + 28 Thr-tRNA(Thr) + 33 Asp-tRNA(Asp) + 22 s_0428 + 23 s_0748 => 1846 H+ + 923 ADP + 1846 phosphate + 923 GDP + 16 tRNA(Val), cytoplasmic + 28 tRNA(Ile), cytoplasmic + 46 tRNA(Leu), cytoplasmic + 16 tRNA(Trp), cytoplasmic + 11 tRNA(Met), cytoplasmic + 5 tRNA(Cys), cytoplasmic + 17 tRNA(His), cytoplasmic + 28 tRNA(Tyr), cytoplasmic + 21 tRNA(Ala), cytoplasmic + 26 tRNA(Asn), cytoplasmic + 10 tRNA(Gln), cytoplasmic + 28 tRNA(Gly), cytoplasmic + 23 tRNA(Lys), cytoplasmic + 27 tRNA(Phe), cytoplasmic + 20 tRNA(Pro), cytoplasmic + 33 tRNA(Ser), cytoplasmic + 28 tRNA(Thr), cytoplasmic + 33 tRNA(Asp), cytoplasmic + 22 s_1583 + 23 s_1591 + KLMA 20518 peptide  (cytoplasm)

16201. r_KLMA_20562_peptide_translation
   493 ATP + 986 H2O + 493 GTP + 14 Val-tRNA(Val) + 19 Ile-tRNA(Ile) + 17 Leu-tRNA(Leu) + Trp-tRNA(Trp) + 8 Met-tRNA(Met) + 3 Cys-tRNA(Cys) + 7 His-tRNA(His) + 10 Tyr-tRNA(Tyr) + 12 Ala-tRNA(Ala) + 16 Asn-tRNA(Asn) + 13 Gln-tRNA(Gln) + 11 Gly-tRNA(Gly) + 10 Lys-tRNA(Lys) + 11 Phe-tRNA(Phe) + 13 Pro-tRNA(Pro) + 24 Ser-tRNA(Ser) + 19 Thr-tRNA(Thr) + 12 Asp-tRNA(Asp) + 11 s_0428 + 15 s_0748 => 986 H+ + 493 ADP + 986 phosphate + 493 GDP + 14 tRNA(Val), cytoplasmic + 19 tRNA(Ile), cytoplasmic + 17 tRNA(Leu), cytoplasmic + tRNA(Trp), cytoplasmic + 8 tRNA(Met), cytoplasmic + 3 tRNA(Cys), cytoplasmic + 7 tRNA(His), cytoplasmic + 10 tRNA(Tyr), cytoplasmic + 12 tRNA(Ala), cytoplasmic + 16 tRNA(Asn), cytoplasmic + 13 tRNA(Gln), cytoplasmic + 11 tRNA(Gly), cytoplasmic + 10 tRNA(Lys), cytoplasmic + 11 tRNA(Phe), cytoplasmic + 13 tRNA(Pro), cytoplasmic + 24 tRNA(Ser), cytoplasmic + 19 tRNA(Thr), cytoplasmic + 12 tRNA(Asp), cytoplasmic + 11 s_1583 + 15 s_1591 + KLMA 20562 peptide  (cytoplasm)

16202. r_KLMA_20650_peptide_translation
   701 ATP + 1402 H2O + 701 GTP + 18 Val-tRNA(Val) + 22 Ile-tRNA(Ile) + 36 Leu-tRNA(Leu) + 2 Trp-tRNA(Trp) + 15 Met-tRNA(Met) + 7 Cys-tRNA(Cys) + 5 His-tRNA(His) + 7 Tyr-tRNA(Tyr) + 20 Ala-tRNA(Ala) + 16 Asn-tRNA(Asn) + 16 Gln-tRNA(Gln) + 24 Gly-tRNA(Gly) + 26 Lys-tRNA(Lys) + 17 Phe-tRNA(Phe) + 12 Pro-tRNA(Pro) + 27 Ser-tRNA(Ser) + 21 Thr-tRNA(Thr) + 27 Asp-tRNA(Asp) + 8 s_0428 + 24 s_0748 => 1402 H+ + 701 ADP + 1402 phosphate + 701 GDP + 18 tRNA(Val), cytoplasmic + 22 tRNA(Ile), cytoplasmic + 36 tRNA(Leu), cytoplasmic + 2 tRNA(Trp), cytoplasmic + 15 tRNA(Met), cytoplasmic + 7 tRNA(Cys), cytoplasmic + 5 tRNA(His), cytoplasmic + 7 tRNA(Tyr), cytoplasmic + 20 tRNA(Ala), cytoplasmic + 16 tRNA(Asn), cytoplasmic + 16 tRNA(Gln), cytoplasmic + 24 tRNA(Gly), cytoplasmic + 26 tRNA(Lys), cytoplasmic + 17 tRNA(Phe), cytoplasmic + 12 tRNA(Pro), cytoplasmic + 27 tRNA(Ser), cytoplasmic + 21 tRNA(Thr), cytoplasmic + 27 tRNA(Asp), cytoplasmic + 8 s_1583 + 24 s_1591 + KLMA 20650 peptide  (cytoplasm)

16203. r_KLMA_20651_peptide_translation
   627 ATP + 1254 H2O + 627 GTP + 30 Val-tRNA(Val) + 9 Ile-tRNA(Ile) + 17 Leu-tRNA(Leu) + 3 Trp-tRNA(Trp) + 4 Met-tRNA(Met) + His-tRNA(His) + Tyr-tRNA(Tyr) + 13 Ala-tRNA(Ala) + 20 Asn-tRNA(Asn) + 15 Gln-tRNA(Gln) + 4 Gly-tRNA(Gly) + 37 Lys-tRNA(Lys) + 7 Phe-tRNA(Phe) + 12 Pro-tRNA(Pro) + 26 Ser-tRNA(Ser) + 24 Thr-tRNA(Thr) + 13 Asp-tRNA(Asp) + 7 s_0428 + 70 s_0748 => 1254 H+ + 627 ADP + 1254 phosphate + 627 GDP + 30 tRNA(Val), cytoplasmic + 9 tRNA(Ile), cytoplasmic + 17 tRNA(Leu), cytoplasmic + 3 tRNA(Trp), cytoplasmic + 4 tRNA(Met), cytoplasmic + tRNA(His), cytoplasmic + tRNA(Tyr), cytoplasmic + 13 tRNA(Ala), cytoplasmic + 20 tRNA(Asn), cytoplasmic + 15 tRNA(Gln), cytoplasmic + 4 tRNA(Gly), cytoplasmic + 37 tRNA(Lys), cytoplasmic + 7 tRNA(Phe), cytoplasmic + 12 tRNA(Pro), cytoplasmic + 26 tRNA(Ser), cytoplasmic + 24 tRNA(Thr), cytoplasmic + 13 tRNA(Asp), cytoplasmic + 7 s_1583 + 70 s_1591 + KLMA 20651 peptide  (cytoplasm)

16204. r_KLMA_20667_peptide_translation
   1105 ATP + 2210 H2O + 1105 GTP + 33 Val-tRNA(Val) + 25 Ile-tRNA(Ile) + 48 Leu-tRNA(Leu) + 12 Trp-tRNA(Trp) + 10 Met-tRNA(Met) + 15 Cys-tRNA(Cys) + 6 His-tRNA(His) + 18 Tyr-tRNA(Tyr) + 23 Ala-tRNA(Ala) + 38 Asn-tRNA(Asn) + 21 Gln-tRNA(Gln) + 24 Gly-tRNA(Gly) + 45 Lys-tRNA(Lys) + 40 Phe-tRNA(Phe) + 18 Pro-tRNA(Pro) + 42 Ser-tRNA(Ser) + 30 Thr-tRNA(Thr) + 42 Asp-tRNA(Asp) + 19 s_0428 + 43 s_0748 => 2210 H+ + 1105 ADP + 2210 phosphate + 1105 GDP + 33 tRNA(Val), cytoplasmic + 25 tRNA(Ile), cytoplasmic + 48 tRNA(Leu), cytoplasmic + 12 tRNA(Trp), cytoplasmic + 10 tRNA(Met), cytoplasmic + 15 tRNA(Cys), cytoplasmic + 6 tRNA(His), cytoplasmic + 18 tRNA(Tyr), cytoplasmic + 23 tRNA(Ala), cytoplasmic + 38 tRNA(Asn), cytoplasmic + 21 tRNA(Gln), cytoplasmic + 24 tRNA(Gly), cytoplasmic + 45 tRNA(Lys), cytoplasmic + 40 tRNA(Phe), cytoplasmic + 18 tRNA(Pro), cytoplasmic + 42 tRNA(Ser), cytoplasmic + 30 tRNA(Thr), cytoplasmic + 42 tRNA(Asp), cytoplasmic + 19 s_1583 + 43 s_1591 + KLMA 20667 peptide  (cytoplasm)

16205. r_KLMA_20714_peptide_translation
   1069 ATP + 2138 H2O + 1069 GTP + 30 Val-tRNA(Val) + 35 Ile-tRNA(Ile) + 32 Leu-tRNA(Leu) + 48 Met-tRNA(Met) + 4 Cys-tRNA(Cys) + 5 His-tRNA(His) + 6 Tyr-tRNA(Tyr) + 32 Ala-tRNA(Ala) + 26 Asn-tRNA(Asn) + 40 Gln-tRNA(Gln) + 46 Gly-tRNA(Gly) + 48 Lys-tRNA(Lys) + 24 Phe-tRNA(Phe) + 21 Pro-tRNA(Pro) + 39 Ser-tRNA(Ser) + 31 Thr-tRNA(Thr) + 24 Asp-tRNA(Asp) + 14 s_0428 + 29 s_0748 => 2138 H+ + 1069 ADP + 2138 phosphate + 1069 GDP + 30 tRNA(Val), cytoplasmic + 35 tRNA(Ile), cytoplasmic + 32 tRNA(Leu), cytoplasmic + 48 tRNA(Met), cytoplasmic + 4 tRNA(Cys), cytoplasmic + 5 tRNA(His), cytoplasmic + 6 tRNA(Tyr), cytoplasmic + 32 tRNA(Ala), cytoplasmic + 26 tRNA(Asn), cytoplasmic + 40 tRNA(Gln), cytoplasmic + 46 tRNA(Gly), cytoplasmic + 48 tRNA(Lys), cytoplasmic + 24 tRNA(Phe), cytoplasmic + 21 tRNA(Pro), cytoplasmic + 39 tRNA(Ser), cytoplasmic + 31 tRNA(Thr), cytoplasmic + 24 tRNA(Asp), cytoplasmic + 14 s_1583 + 29 s_1591 + KLMA 20714 peptide  (cytoplasm)

16206. r_KLMA_30033_peptide_translation
   2043 ATP + 4086 H2O + 2043 GTP + 72 Val-tRNA(Val) + 59 Ile-tRNA(Ile) + 99 Leu-tRNA(Leu) + 6 Trp-tRNA(Trp) + 13 Met-tRNA(Met) + 7 Cys-tRNA(Cys) + 17 His-tRNA(His) + 30 Tyr-tRNA(Tyr) + 59 Ala-tRNA(Ala) + 55 Asn-tRNA(Asn) + 43 Gln-tRNA(Gln) + 72 Gly-tRNA(Gly) + 78 Lys-tRNA(Lys) + 59 Phe-tRNA(Phe) + 54 Pro-tRNA(Pro) + 61 Ser-tRNA(Ser) + 54 Thr-tRNA(Thr) + 77 Asp-tRNA(Asp) + 31 s_0428 + 75 s_0748 => 4086 H+ + 2043 ADP + 4086 phosphate + 2043 GDP + 72 tRNA(Val), cytoplasmic + 59 tRNA(Ile), cytoplasmic + 99 tRNA(Leu), cytoplasmic + 6 tRNA(Trp), cytoplasmic + 13 tRNA(Met), cytoplasmic + 7 tRNA(Cys), cytoplasmic + 17 tRNA(His), cytoplasmic + 30 tRNA(Tyr), cytoplasmic + 59 tRNA(Ala), cytoplasmic + 55 tRNA(Asn), cytoplasmic + 43 tRNA(Gln), cytoplasmic + 72 tRNA(Gly), cytoplasmic + 78 tRNA(Lys), cytoplasmic + 59 tRNA(Phe), cytoplasmic + 54 tRNA(Pro), cytoplasmic + 61 tRNA(Ser), cytoplasmic + 54 tRNA(Thr), cytoplasmic + 77 tRNA(Asp), cytoplasmic + 31 s_1583 + 75 s_1591 + KLMA 30033 peptide  (cytoplasm)

16207. r_KLMA_30095_peptide_translation
   309 ATP + 618 H2O + 309 GTP + 13 Val-tRNA(Val) + Ile-tRNA(Ile) + 11 Leu-tRNA(Leu) + 6 Met-tRNA(Met) + His-tRNA(His) + 3 Tyr-tRNA(Tyr) + 13 Ala-tRNA(Ala) + 4 Asn-tRNA(Asn) + Gln-tRNA(Gln) + 19 Gly-tRNA(Gly) + 28 Lys-tRNA(Lys) + 4 Phe-tRNA(Phe) + 7 Pro-tRNA(Pro) + 15 Ser-tRNA(Ser) + 11 Thr-tRNA(Thr) + 5 Asp-tRNA(Asp) + 8 s_0428 + 4 s_0748 => 618 H+ + 309 ADP + 618 phosphate + 309 GDP + 13 tRNA(Val), cytoplasmic + tRNA(Ile), cytoplasmic + 11 tRNA(Leu), cytoplasmic + 6 tRNA(Met), cytoplasmic + tRNA(His), cytoplasmic + 3 tRNA(Tyr), cytoplasmic + 13 tRNA(Ala), cytoplasmic + 4 tRNA(Asn), cytoplasmic + tRNA(Gln), cytoplasmic + 19 tRNA(Gly), cytoplasmic + 28 tRNA(Lys), cytoplasmic + 4 tRNA(Phe), cytoplasmic + 7 tRNA(Pro), cytoplasmic + 15 tRNA(Ser), cytoplasmic + 11 tRNA(Thr), cytoplasmic + 5 tRNA(Asp), cytoplasmic + 8 s_1583 + 4 s_1591 + KLMA 30095 peptide  (cytoplasm)

16208. r_KLMA_30117_peptide_translation
   1417 ATP + 2834 H2O + 1417 GTP + 54 Val-tRNA(Val) + 53 Ile-tRNA(Ile) + 89 Leu-tRNA(Leu) + 4 Trp-tRNA(Trp) + 25 Met-tRNA(Met) + 12 Cys-tRNA(Cys) + 13 His-tRNA(His) + 16 Tyr-tRNA(Tyr) + 35 Ala-tRNA(Ala) + 48 Asn-tRNA(Asn) + 26 Gln-tRNA(Gln) + 18 Gly-tRNA(Gly) + 45 Lys-tRNA(Lys) + 25 Phe-tRNA(Phe) + 24 Pro-tRNA(Pro) + 60 Ser-tRNA(Ser) + 32 Thr-tRNA(Thr) + 54 Asp-tRNA(Asp) + 30 s_0428 + 45 s_0748 => 2834 H+ + 1417 ADP + 2834 phosphate + 1417 GDP + 54 tRNA(Val), cytoplasmic + 53 tRNA(Ile), cytoplasmic + 89 tRNA(Leu), cytoplasmic + 4 tRNA(Trp), cytoplasmic + 25 tRNA(Met), cytoplasmic + 12 tRNA(Cys), cytoplasmic + 13 tRNA(His), cytoplasmic + 16 tRNA(Tyr), cytoplasmic + 35 tRNA(Ala), cytoplasmic + 48 tRNA(Asn), cytoplasmic + 26 tRNA(Gln), cytoplasmic + 18 tRNA(Gly), cytoplasmic + 45 tRNA(Lys), cytoplasmic + 25 tRNA(Phe), cytoplasmic + 24 tRNA(Pro), cytoplasmic + 60 tRNA(Ser), cytoplasmic + 32 tRNA(Thr), cytoplasmic + 54 tRNA(Asp), cytoplasmic + 30 s_1583 + 45 s_1591 + KLMA 30117 peptide  (cytoplasm)

16209. r_KLMA_30127_peptide_translation
   431 ATP + 862 H2O + 431 GTP + 16 Val-tRNA(Val) + 16 Ile-tRNA(Ile) + 15 Leu-tRNA(Leu) + 2 Trp-tRNA(Trp) + 8 Met-tRNA(Met) + 3 Cys-tRNA(Cys) + His-tRNA(His) + 5 Tyr-tRNA(Tyr) + 13 Ala-tRNA(Ala) + 9 Asn-tRNA(Asn) + 6 Gln-tRNA(Gln) + 19 Gly-tRNA(Gly) + 18 Lys-tRNA(Lys) + 10 Phe-tRNA(Phe) + 2 Pro-tRNA(Pro) + 16 Ser-tRNA(Ser) + 17 Thr-tRNA(Thr) + 17 Asp-tRNA(Asp) + 10 s_0428 + 12 s_0748 => 862 H+ + 431 ADP + 862 phosphate + 431 GDP + 16 tRNA(Val), cytoplasmic + 16 tRNA(Ile), cytoplasmic + 15 tRNA(Leu), cytoplasmic + 2 tRNA(Trp), cytoplasmic + 8 tRNA(Met), cytoplasmic + 3 tRNA(Cys), cytoplasmic + tRNA(His), cytoplasmic + 5 tRNA(Tyr), cytoplasmic + 13 tRNA(Ala), cytoplasmic + 9 tRNA(Asn), cytoplasmic + 6 tRNA(Gln), cytoplasmic + 19 tRNA(Gly), cytoplasmic + 18 tRNA(Lys), cytoplasmic + 10 tRNA(Phe), cytoplasmic + 2 tRNA(Pro), cytoplasmic + 16 tRNA(Ser), cytoplasmic + 17 tRNA(Thr), cytoplasmic + 17 tRNA(Asp), cytoplasmic + 10 s_1583 + 12 s_1591 + KLMA 30127 peptide  (cytoplasm)

16210. r_KLMA_30141_peptide_translation
   401 ATP + 802 H2O + 401 GTP + 23 Val-tRNA(Val) + 6 Ile-tRNA(Ile) + 21 Leu-tRNA(Leu) + 2 Trp-tRNA(Trp) + 2 Met-tRNA(Met) + 3 Cys-tRNA(Cys) + 5 His-tRNA(His) + 10 Tyr-tRNA(Tyr) + 7 Ala-tRNA(Ala) + 12 Asn-tRNA(Asn) + 9 Gln-tRNA(Gln) + 11 Gly-tRNA(Gly) + 8 Lys-tRNA(Lys) + 15 Phe-tRNA(Phe) + 4 Pro-tRNA(Pro) + 12 Ser-tRNA(Ser) + 13 Thr-tRNA(Thr) + 13 Asp-tRNA(Asp) + 13 s_0428 + 11 s_0748 => 802 H+ + 401 ADP + 802 phosphate + 401 GDP + 23 tRNA(Val), cytoplasmic + 6 tRNA(Ile), cytoplasmic + 21 tRNA(Leu), cytoplasmic + 2 tRNA(Trp), cytoplasmic + 2 tRNA(Met), cytoplasmic + 3 tRNA(Cys), cytoplasmic + 5 tRNA(His), cytoplasmic + 10 tRNA(Tyr), cytoplasmic + 7 tRNA(Ala), cytoplasmic + 12 tRNA(Asn), cytoplasmic + 9 tRNA(Gln), cytoplasmic + 11 tRNA(Gly), cytoplasmic + 8 tRNA(Lys), cytoplasmic + 15 tRNA(Phe), cytoplasmic + 4 tRNA(Pro), cytoplasmic + 12 tRNA(Ser), cytoplasmic + 13 tRNA(Thr), cytoplasmic + 13 tRNA(Asp), cytoplasmic + 13 s_1583 + 11 s_1591 + KLMA 30141 peptide  (cytoplasm)

16211. r_KLMA_30171_peptide_translation
   1241 ATP + 2482 H2O + 1241 GTP + 29 Val-tRNA(Val) + 57 Ile-tRNA(Ile) + 69 Leu-tRNA(Leu) + 3 Trp-tRNA(Trp) + 13 Met-tRNA(Met) + 2 Cys-tRNA(Cys) + 11 His-tRNA(His) + 24 Tyr-tRNA(Tyr) + 20 Ala-tRNA(Ala) + 37 Asn-tRNA(Asn) + 35 Gln-tRNA(Gln) + 20 Gly-tRNA(Gly) + 52 Lys-tRNA(Lys) + 29 Phe-tRNA(Phe) + 25 Pro-tRNA(Pro) + 66 Ser-tRNA(Ser) + 25 Thr-tRNA(Thr) + 37 Asp-tRNA(Asp) + 27 s_0428 + 39 s_0748 => 2482 H+ + 1241 ADP + 2482 phosphate + 1241 GDP + 29 tRNA(Val), cytoplasmic + 57 tRNA(Ile), cytoplasmic + 69 tRNA(Leu), cytoplasmic + 3 tRNA(Trp), cytoplasmic + 13 tRNA(Met), cytoplasmic + 2 tRNA(Cys), cytoplasmic + 11 tRNA(His), cytoplasmic + 24 tRNA(Tyr), cytoplasmic + 20 tRNA(Ala), cytoplasmic + 37 tRNA(Asn), cytoplasmic + 35 tRNA(Gln), cytoplasmic + 20 tRNA(Gly), cytoplasmic + 52 tRNA(Lys), cytoplasmic + 29 tRNA(Phe), cytoplasmic + 25 tRNA(Pro), cytoplasmic + 66 tRNA(Ser), cytoplasmic + 25 tRNA(Thr), cytoplasmic + 37 tRNA(Asp), cytoplasmic + 27 s_1583 + 39 s_1591 + KLMA 30171 peptide  (cytoplasm)

16212. r_KLMA_30180_peptide_translation
   485 ATP + 970 H2O + 485 GTP + 9 Val-tRNA(Val) + 10 Ile-tRNA(Ile) + 17 Leu-tRNA(Leu) + 2 Trp-tRNA(Trp) + 3 Met-tRNA(Met) + 4 His-tRNA(His) + 3 Tyr-tRNA(Tyr) + 26 Ala-tRNA(Ala) + 12 Asn-tRNA(Asn) + 10 Gln-tRNA(Gln) + 13 Gly-tRNA(Gly) + 17 Lys-tRNA(Lys) + 9 Phe-tRNA(Phe) + 6 Pro-tRNA(Pro) + 18 Ser-tRNA(Ser) + 7 Thr-tRNA(Thr) + 26 Asp-tRNA(Asp) + 10 s_0428 + 40 s_0748 => 970 H+ + 485 ADP + 970 phosphate + 485 GDP + 9 tRNA(Val), cytoplasmic + 10 tRNA(Ile), cytoplasmic + 17 tRNA(Leu), cytoplasmic + 2 tRNA(Trp), cytoplasmic + 3 tRNA(Met), cytoplasmic + 4 tRNA(His), cytoplasmic + 3 tRNA(Tyr), cytoplasmic + 26 tRNA(Ala), cytoplasmic + 12 tRNA(Asn), cytoplasmic + 10 tRNA(Gln), cytoplasmic + 13 tRNA(Gly), cytoplasmic + 17 tRNA(Lys), cytoplasmic + 9 tRNA(Phe), cytoplasmic + 6 tRNA(Pro), cytoplasmic + 18 tRNA(Ser), cytoplasmic + 7 tRNA(Thr), cytoplasmic + 26 tRNA(Asp), cytoplasmic + 10 s_1583 + 40 s_1591 + KLMA 30180 peptide  (cytoplasm)

16213. r_KLMA_30206_peptide_translation
   377 ATP + 754 H2O + 377 GTP + 15 Val-tRNA(Val) + 16 Ile-tRNA(Ile) + 22 Leu-tRNA(Leu) + 2 Trp-tRNA(Trp) + 4 Met-tRNA(Met) + 2 Cys-tRNA(Cys) + His-tRNA(His) + 6 Tyr-tRNA(Tyr) + 8 Ala-tRNA(Ala) + 13 Asn-tRNA(Asn) + 13 Gln-tRNA(Gln) + 6 Gly-tRNA(Gly) + 7 Lys-tRNA(Lys) + 11 Phe-tRNA(Phe) + 4 Pro-tRNA(Pro) + 14 Ser-tRNA(Ser) + 11 Thr-tRNA(Thr) + 11 Asp-tRNA(Asp) + 6 s_0428 + 16 s_0748 => 754 H+ + 377 ADP + 754 phosphate + 377 GDP + 15 tRNA(Val), cytoplasmic + 16 tRNA(Ile), cytoplasmic + 22 tRNA(Leu), cytoplasmic + 2 tRNA(Trp), cytoplasmic + 4 tRNA(Met), cytoplasmic + 2 tRNA(Cys), cytoplasmic + tRNA(His), cytoplasmic + 6 tRNA(Tyr), cytoplasmic + 8 tRNA(Ala), cytoplasmic + 13 tRNA(Asn), cytoplasmic + 13 tRNA(Gln), cytoplasmic + 6 tRNA(Gly), cytoplasmic + 7 tRNA(Lys), cytoplasmic + 11 tRNA(Phe), cytoplasmic + 4 tRNA(Pro), cytoplasmic + 14 tRNA(Ser), cytoplasmic + 11 tRNA(Thr), cytoplasmic + 11 tRNA(Asp), cytoplasmic + 6 s_1583 + 16 s_1591 + KLMA 30206 peptide  (cytoplasm)

16214. r_KLMA_30210_peptide_translation
   3427 ATP + 6854 H2O + 3427 GTP + 85 Val-tRNA(Val) + 134 Ile-tRNA(Ile) + 162 Leu-tRNA(Leu) + 16 Trp-tRNA(Trp) + 42 Met-tRNA(Met) + 56 Cys-tRNA(Cys) + 56 His-tRNA(His) + 68 Tyr-tRNA(Tyr) + 57 Ala-tRNA(Ala) + 99 Asn-tRNA(Asn) + 68 Gln-tRNA(Gln) + 62 Gly-tRNA(Gly) + 107 Lys-tRNA(Lys) + 118 Phe-tRNA(Phe) + 58 Pro-tRNA(Pro) + 172 Ser-tRNA(Ser) + 92 Thr-tRNA(Thr) + 87 Asp-tRNA(Asp) + 75 s_0428 + 99 s_0748 => 6854 H+ + 3427 ADP + 6854 phosphate + 3427 GDP + 85 tRNA(Val), cytoplasmic + 134 tRNA(Ile), cytoplasmic + 162 tRNA(Leu), cytoplasmic + 16 tRNA(Trp), cytoplasmic + 42 tRNA(Met), cytoplasmic + 56 tRNA(Cys), cytoplasmic + 56 tRNA(His), cytoplasmic + 68 tRNA(Tyr), cytoplasmic + 57 tRNA(Ala), cytoplasmic + 99 tRNA(Asn), cytoplasmic + 68 tRNA(Gln), cytoplasmic + 62 tRNA(Gly), cytoplasmic + 107 tRNA(Lys), cytoplasmic + 118 tRNA(Phe), cytoplasmic + 58 tRNA(Pro), cytoplasmic + 172 tRNA(Ser), cytoplasmic + 92 tRNA(Thr), cytoplasmic + 87 tRNA(Asp), cytoplasmic + 75 s_1583 + 99 s_1591 + KLMA 30210 peptide  (cytoplasm)

16215. r_KLMA_30248_peptide_translation
   419 ATP + 838 H2O + 419 GTP + 14 Val-tRNA(Val) + 13 Ile-tRNA(Ile) + 21 Leu-tRNA(Leu) + 3 Trp-tRNA(Trp) + 6 Met-tRNA(Met) + 5 Cys-tRNA(Cys) + His-tRNA(His) + 6 Tyr-tRNA(Tyr) + 9 Ala-tRNA(Ala) + 14 Asn-tRNA(Asn) + 6 Gln-tRNA(Gln) + 10 Gly-tRNA(Gly) + 14 Lys-tRNA(Lys) + 11 Phe-tRNA(Phe) + 7 Pro-tRNA(Pro) + 22 Ser-tRNA(Ser) + 16 Thr-tRNA(Thr) + 12 Asp-tRNA(Asp) + 7 s_0428 + 12 s_0748 => 838 H+ + 419 ADP + 838 phosphate + 419 GDP + 14 tRNA(Val), cytoplasmic + 13 tRNA(Ile), cytoplasmic + 21 tRNA(Leu), cytoplasmic + 3 tRNA(Trp), cytoplasmic + 6 tRNA(Met), cytoplasmic + 5 tRNA(Cys), cytoplasmic + tRNA(His), cytoplasmic + 6 tRNA(Tyr), cytoplasmic + 9 tRNA(Ala), cytoplasmic + 14 tRNA(Asn), cytoplasmic + 6 tRNA(Gln), cytoplasmic + 10 tRNA(Gly), cytoplasmic + 14 tRNA(Lys), cytoplasmic + 11 tRNA(Phe), cytoplasmic + 7 tRNA(Pro), cytoplasmic + 22 tRNA(Ser), cytoplasmic + 16 tRNA(Thr), cytoplasmic + 12 tRNA(Asp), cytoplasmic + 7 s_1583 + 12 s_1591 + KLMA 30248 peptide  (cytoplasm)

16216. r_KLMA_30270_peptide_translation
   1337 ATP + 2674 H2O + 1337 GTP + 30 Val-tRNA(Val) + 40 Ile-tRNA(Ile) + 65 Leu-tRNA(Leu) + 7 Trp-tRNA(Trp) + 8 Met-tRNA(Met) + 3 Cys-tRNA(Cys) + 14 His-tRNA(His) + 12 Tyr-tRNA(Tyr) + 32 Ala-tRNA(Ala) + 48 Asn-tRNA(Asn) + 35 Gln-tRNA(Gln) + 29 Gly-tRNA(Gly) + 44 Lys-tRNA(Lys) + 23 Phe-tRNA(Phe) + 26 Pro-tRNA(Pro) + 68 Ser-tRNA(Ser) + 33 Thr-tRNA(Thr) + 47 Asp-tRNA(Asp) + 36 s_0428 + 68 s_0748 => 2674 H+ + 1337 ADP + 2674 phosphate + 1337 GDP + 30 tRNA(Val), cytoplasmic + 40 tRNA(Ile), cytoplasmic + 65 tRNA(Leu), cytoplasmic + 7 tRNA(Trp), cytoplasmic + 8 tRNA(Met), cytoplasmic + 3 tRNA(Cys), cytoplasmic + 14 tRNA(His), cytoplasmic + 12 tRNA(Tyr), cytoplasmic + 32 tRNA(Ala), cytoplasmic + 48 tRNA(Asn), cytoplasmic + 35 tRNA(Gln), cytoplasmic + 29 tRNA(Gly), cytoplasmic + 44 tRNA(Lys), cytoplasmic + 23 tRNA(Phe), cytoplasmic + 26 tRNA(Pro), cytoplasmic + 68 tRNA(Ser), cytoplasmic + 33 tRNA(Thr), cytoplasmic + 47 tRNA(Asp), cytoplasmic + 36 s_1583 + 68 s_1591 + KLMA 30270 peptide  (cytoplasm)

16217. r_KLMA_30340_peptide_translation
   1287 ATP + 2574 H2O + 1287 GTP + 30 Val-tRNA(Val) + 33 Ile-tRNA(Ile) + 56 Leu-tRNA(Leu) + 4 Trp-tRNA(Trp) + 14 Met-tRNA(Met) + 3 Cys-tRNA(Cys) + 15 His-tRNA(His) + 16 Tyr-tRNA(Tyr) + 28 Ala-tRNA(Ala) + 33 Asn-tRNA(Asn) + 25 Gln-tRNA(Gln) + 21 Gly-tRNA(Gly) + 66 Lys-tRNA(Lys) + 24 Phe-tRNA(Phe) + 47 Pro-tRNA(Pro) + 80 Ser-tRNA(Ser) + 38 Thr-tRNA(Thr) + 39 Asp-tRNA(Asp) + 18 s_0428 + 53 s_0748 => 2574 H+ + 1287 ADP + 2574 phosphate + 1287 GDP + 30 tRNA(Val), cytoplasmic + 33 tRNA(Ile), cytoplasmic + 56 tRNA(Leu), cytoplasmic + 4 tRNA(Trp), cytoplasmic + 14 tRNA(Met), cytoplasmic + 3 tRNA(Cys), cytoplasmic + 15 tRNA(His), cytoplasmic + 16 tRNA(Tyr), cytoplasmic + 28 tRNA(Ala), cytoplasmic + 33 tRNA(Asn), cytoplasmic + 25 tRNA(Gln), cytoplasmic + 21 tRNA(Gly), cytoplasmic + 66 tRNA(Lys), cytoplasmic + 24 tRNA(Phe), cytoplasmic + 47 tRNA(Pro), cytoplasmic + 80 tRNA(Ser), cytoplasmic + 38 tRNA(Thr), cytoplasmic + 39 tRNA(Asp), cytoplasmic + 18 s_1583 + 53 s_1591 + KLMA 30340 peptide  (cytoplasm)

16218. r_KLMA_30417_peptide_translation
   1221 ATP + 2442 H2O + 1221 GTP + 45 Val-tRNA(Val) + 26 Ile-tRNA(Ile) + 60 Leu-tRNA(Leu) + 5 Trp-tRNA(Trp) + 13 Met-tRNA(Met) + 4 Cys-tRNA(Cys) + 9 His-tRNA(His) + 14 Tyr-tRNA(Tyr) + 34 Ala-tRNA(Ala) + 46 Asn-tRNA(Asn) + 32 Gln-tRNA(Gln) + 36 Gly-tRNA(Gly) + 59 Lys-tRNA(Lys) + 29 Phe-tRNA(Phe) + 14 Pro-tRNA(Pro) + 67 Ser-tRNA(Ser) + 31 Thr-tRNA(Thr) + 37 Asp-tRNA(Asp) + 14 s_0428 + 35 s_0748 => 2442 H+ + 1221 ADP + 2442 phosphate + 1221 GDP + 45 tRNA(Val), cytoplasmic + 26 tRNA(Ile), cytoplasmic + 60 tRNA(Leu), cytoplasmic + 5 tRNA(Trp), cytoplasmic + 13 tRNA(Met), cytoplasmic + 4 tRNA(Cys), cytoplasmic + 9 tRNA(His), cytoplasmic + 14 tRNA(Tyr), cytoplasmic + 34 tRNA(Ala), cytoplasmic + 46 tRNA(Asn), cytoplasmic + 32 tRNA(Gln), cytoplasmic + 36 tRNA(Gly), cytoplasmic + 59 tRNA(Lys), cytoplasmic + 29 tRNA(Phe), cytoplasmic + 14 tRNA(Pro), cytoplasmic + 67 tRNA(Ser), cytoplasmic + 31 tRNA(Thr), cytoplasmic + 37 tRNA(Asp), cytoplasmic + 14 s_1583 + 35 s_1591 + KLMA 30417 peptide  (cytoplasm)

16219. r_KLMA_30428_peptide_translation
   1329 ATP + 2658 H2O + 1329 GTP + 41 Val-tRNA(Val) + 45 Ile-tRNA(Ile) + 58 Leu-tRNA(Leu) + 10 Trp-tRNA(Trp) + 18 Met-tRNA(Met) + 16 Cys-tRNA(Cys) + 11 His-tRNA(His) + 29 Tyr-tRNA(Tyr) + 34 Ala-tRNA(Ala) + 36 Asn-tRNA(Asn) + 14 Gln-tRNA(Gln) + 35 Gly-tRNA(Gly) + 50 Lys-tRNA(Lys) + 34 Phe-tRNA(Phe) + 31 Pro-tRNA(Pro) + 63 Ser-tRNA(Ser) + 37 Thr-tRNA(Thr) + 43 Asp-tRNA(Asp) + 27 s_0428 + 32 s_0748 => 2658 H+ + 1329 ADP + 2658 phosphate + 1329 GDP + 41 tRNA(Val), cytoplasmic + 45 tRNA(Ile), cytoplasmic + 58 tRNA(Leu), cytoplasmic + 10 tRNA(Trp), cytoplasmic + 18 tRNA(Met), cytoplasmic + 16 tRNA(Cys), cytoplasmic + 11 tRNA(His), cytoplasmic + 29 tRNA(Tyr), cytoplasmic + 34 tRNA(Ala), cytoplasmic + 36 tRNA(Asn), cytoplasmic + 14 tRNA(Gln), cytoplasmic + 35 tRNA(Gly), cytoplasmic + 50 tRNA(Lys), cytoplasmic + 34 tRNA(Phe), cytoplasmic + 31 tRNA(Pro), cytoplasmic + 63 tRNA(Ser), cytoplasmic + 37 tRNA(Thr), cytoplasmic + 43 tRNA(Asp), cytoplasmic + 27 s_1583 + 32 s_1591 + KLMA 30428 peptide  (cytoplasm)

16220. r_KLMA_30483_peptide_translation
   677 ATP + 1354 H2O + 677 GTP + 17 Val-tRNA(Val) + 23 Ile-tRNA(Ile) + 29 Leu-tRNA(Leu) + Trp-tRNA(Trp) + 9 Met-tRNA(Met) + Cys-tRNA(Cys) + 4 His-tRNA(His) + 11 Tyr-tRNA(Tyr) + 28 Ala-tRNA(Ala) + 19 Asn-tRNA(Asn) + 18 Gln-tRNA(Gln) + 21 Gly-tRNA(Gly) + 23 Lys-tRNA(Lys) + 18 Phe-tRNA(Phe) + 16 Pro-tRNA(Pro) + 37 Ser-tRNA(Ser) + 25 Thr-tRNA(Thr) + 9 Asp-tRNA(Asp) + 9 s_0428 + 20 s_0748 => 1354 H+ + 677 ADP + 1354 phosphate + 677 GDP + 17 tRNA(Val), cytoplasmic + 23 tRNA(Ile), cytoplasmic + 29 tRNA(Leu), cytoplasmic + tRNA(Trp), cytoplasmic + 9 tRNA(Met), cytoplasmic + tRNA(Cys), cytoplasmic + 4 tRNA(His), cytoplasmic + 11 tRNA(Tyr), cytoplasmic + 28 tRNA(Ala), cytoplasmic + 19 tRNA(Asn), cytoplasmic + 18 tRNA(Gln), cytoplasmic + 21 tRNA(Gly), cytoplasmic + 23 tRNA(Lys), cytoplasmic + 18 tRNA(Phe), cytoplasmic + 16 tRNA(Pro), cytoplasmic + 37 tRNA(Ser), cytoplasmic + 25 tRNA(Thr), cytoplasmic + 9 tRNA(Asp), cytoplasmic + 9 s_1583 + 20 s_1591 + KLMA 30483 peptide  (cytoplasm)

16221. r_KLMA_30484_peptide_translation
   589 ATP + 1178 H2O + 589 GTP + 15 Val-tRNA(Val) + 10 Ile-tRNA(Ile) + 41 Leu-tRNA(Leu) + Trp-tRNA(Trp) + 3 Met-tRNA(Met) + Cys-tRNA(Cys) + 3 His-tRNA(His) + 13 Tyr-tRNA(Tyr) + 32 Ala-tRNA(Ala) + 17 Asn-tRNA(Asn) + 20 Gln-tRNA(Gln) + 8 Gly-tRNA(Gly) + 16 Lys-tRNA(Lys) + 16 Phe-tRNA(Phe) + 8 Pro-tRNA(Pro) + 24 Ser-tRNA(Ser) + 24 Thr-tRNA(Thr) + 20 Asp-tRNA(Asp) + 3 s_0428 + 19 s_0748 => 1178 H+ + 589 ADP + 1178 phosphate + 589 GDP + 15 tRNA(Val), cytoplasmic + 10 tRNA(Ile), cytoplasmic + 41 tRNA(Leu), cytoplasmic + tRNA(Trp), cytoplasmic + 3 tRNA(Met), cytoplasmic + tRNA(Cys), cytoplasmic + 3 tRNA(His), cytoplasmic + 13 tRNA(Tyr), cytoplasmic + 32 tRNA(Ala), cytoplasmic + 17 tRNA(Asn), cytoplasmic + 20 tRNA(Gln), cytoplasmic + 8 tRNA(Gly), cytoplasmic + 16 tRNA(Lys), cytoplasmic + 16 tRNA(Phe), cytoplasmic + 8 tRNA(Pro), cytoplasmic + 24 tRNA(Ser), cytoplasmic + 24 tRNA(Thr), cytoplasmic + 20 tRNA(Asp), cytoplasmic + 3 s_1583 + 19 s_1591 + KLMA 30484 peptide  (cytoplasm)

16222. r_KLMA_30502_peptide_translation
   2017 ATP + 4034 H2O + 2017 GTP + 89 Val-tRNA(Val) + 68 Ile-tRNA(Ile) + 61 Leu-tRNA(Leu) + Trp-tRNA(Trp) + 13 Met-tRNA(Met) + 3 Cys-tRNA(Cys) + 17 His-tRNA(His) + 17 Tyr-tRNA(Tyr) + 67 Ala-tRNA(Ala) + 49 Asn-tRNA(Asn) + 22 Gln-tRNA(Gln) + 31 Gly-tRNA(Gly) + 64 Lys-tRNA(Lys) + 21 Phe-tRNA(Phe) + 29 Pro-tRNA(Pro) + 153 Ser-tRNA(Ser) + 122 Thr-tRNA(Thr) + 59 Asp-tRNA(Asp) + 15 s_0428 + 107 s_0748 => 4034 H+ + 2017 ADP + 4034 phosphate + 2017 GDP + 89 tRNA(Val), cytoplasmic + 68 tRNA(Ile), cytoplasmic + 61 tRNA(Leu), cytoplasmic + tRNA(Trp), cytoplasmic + 13 tRNA(Met), cytoplasmic + 3 tRNA(Cys), cytoplasmic + 17 tRNA(His), cytoplasmic + 17 tRNA(Tyr), cytoplasmic + 67 tRNA(Ala), cytoplasmic + 49 tRNA(Asn), cytoplasmic + 22 tRNA(Gln), cytoplasmic + 31 tRNA(Gly), cytoplasmic + 64 tRNA(Lys), cytoplasmic + 21 tRNA(Phe), cytoplasmic + 29 tRNA(Pro), cytoplasmic + 153 tRNA(Ser), cytoplasmic + 122 tRNA(Thr), cytoplasmic + 59 tRNA(Asp), cytoplasmic + 15 s_1583 + 107 s_1591 + KLMA 30502 peptide  (cytoplasm)